One subsystem of 2702.181 (emmamglass/bacterialvaginosis_interactions), a genome-scale metabolic model of Gardnerella vaginalis: 56 reactions and 55 genes.
The model file names no subsystems; reactions are grouped by the subsystem or pathway that their identifiers have in BiGG, VMH, KEGG or MetaCyc, so a group may be only a fragment of its pathway.
The model names genes by KEGG entries, such as same:SAMCFNEI73_pA0217. These are probably homologs, not this organism's own genes.

1. Adenylate Cyclase, Nucleus, EC 4.6.1.1
   ATP -> PPi + H+ + cAMP  (cytosol)
   Genes: same:SAMCFNEI73_pA0217 or aba:Acid345_2395 or ter:Tery_3412 or arp:NIES39_A07050 or lfs:HFV01_24045

2. Guanylate Cyclase, Nucleus, EC 4.6.1.1, 4.6.1.2
   GTP -> cGMP + PPi + H+  (cytosol)
   Genes: same:SAMCFNEI73_pA0217 or aba:Acid345_2395 or ter:Tery_3412 or arp:NIES39_A07050 or lfs:HFV01_24045

3. APS:ATP adenylyltransferase, EC 2.7.7.53
   APS + ATP -> Sulfate + AppppA + H+  (cytosol)
   Genes: noy:EXE57_16890

4. P1,P4-Bis(5'-Adenosyl)-Tetraphosphate Adenylohydrolase, EC 3.6.1.17, 3.6.1.61
   H2O + AppppA <-> ATP + AMP + H+  (cytosol)
   Genes: tth:TT_C1859 or pas:Pars_2202

5. ADP:ATP adenylyltransferase, EC 2.7.7.53
   ADP + ATP -> Phosphate + H+ + AppppA  (cytosol)
   Genes: noy:EXE57_16890

6. Glutamine Ribosylpyrophosphate 5-Phosphate Amidotransferase, EC 2.4.2.14
   L-Glutamine + PRPP + H2O -> L-Glutamate + 5-Phosphoribosylamine + PPi + H+  (cytosol)
   Genes: gva:HMPREF0424_1032

7. Phosphoribosylglycinamide Synthetase, EC 6.3.4.13
   ATP + Glycine + 5-Phosphoribosylamine -> ADP + Phosphate + H+ + GAR  (cytosol)
   Genes: gva:HMPREF0424_1034

8. Phosphoribosylglycinamide Formyltransferase, EC 2.1.2.2
   10-Formyltetrahydrofolate + GAR <-> H+ + Tetrahydrofolate + N-Formyl-GAR  (cytosol)
   Genes: gva:HMPREF0424_1029

9. 10-Formyltetrahydrofolate:5'-phosphoribosyl-5-amino-4-, EC 2.1.2.3
   10-Formyltetrahydrofolate + AICAR <-> FAICAR + Tetrahydrofolate  (cytosol)
   Genes: gva:HMPREF0424_0832

10. IMP 1,2-hydrolase (decyclizing), EC 2.1.2.3, 3.5.4.10
   FAICAR -> H2O + IMP  (cytosol)
   Genes: gva:HMPREF0424_0832

11. IMP dehydrogenase, EC 1.1.1.205
   IMP + H2O + NAD <-> NADH + H+ + XMP  (cytosol)
   Genes: gva:HMPREF0424_1082 or gva:HMPREF0424_0814 or bed:BTURN675_524

12. Gmp Synthetase, EC 6.3.4.1, 6.3.5.2
   ATP + NH3 + XMP -> PPi + AMP + 3 H+ + GMP  (cytosol)
   Genes: gva:HMPREF0424_0626

13. Guanylate Kinase, EC 2.7.4.8
   ATP + H+ + GMP <-> ADP + GDP  (cytosol)
   Genes: gva:HMPREF0424_0915

14. GMP synthase, EC 6.3.5.2
   H2O + ATP + L-Glutamine + XMP -> PPi + AMP + L-Glutamate + 3 H+ + GMP  (cytosol)
   Genes: gva:HMPREF0424_0626

15. ADENYLOSUCCINATE-SYNTHASE-RXN, EC 6.3.4.4
   GTP + L-Aspartate + IMP -> Phosphate + GDP + 2 H+ + Adenylosuccinate  (cytosol)
   Genes: gva:HMPREF0424_0115

16. 6-N-(1,2-dicarboxyethyl)AMP AMP-lyase, EC 4.3.2.2
   Adenylosuccinate <-> AMP + Fumarate  (cytosol)
   Genes: gva:HMPREF0424_0707

17. 6-N-(1,2-Dicarboxyethyl)Amp Amp-Lyase, EC 4.3.2.2
   SAICAR <-> Fumarate + AICAR  (cytosol)
   Genes: gva:HMPREF0424_0707

18. Phosphoribosylformylglycinamidine Synthase, EC 6.3.5.3
   H2O + ATP + L-Glutamine + N-Formyl-GAR -> ADP + Phosphate + L-Glutamate + H+ + 5'-Phosphoribosylformylglycinamidine  (cytosol)
   Genes: gva:HMPREF0424_1031

19. Phosphoribosylformylglycinamidine Cyclo-Ligase, EC 6.3.3.1
   5'-Phosphoribosylformylglycinamidine + ATP <-> AIR + ADP + Phosphate + H+  (cytosol)
   Genes: gva:HMPREF0424_1033

20. 5-Amino-1-(5-Phospho-D-Ribosyl)Imidazole:Carbon-Dioxide Ligase (Adp-Forming), EC 6.3.4.18
   ATP + H2CO3 + AIR -> 5-phosphoribosyl-5-carboxyaminoimidazole + ADP + Phosphate + 2 H+  (cytosol)
   Genes: gva:HMPREF0424_1039

21. Gtp Diphosphokinase, EC 2.7.6.5
   ATP + GTP <-> Guanosine 5'-triphosphate,3'-diphosphate + AMP + 2 H+  (cytosol)
   Genes: gva:HMPREF0424_0704 or gva:HMPREF0424_1091

22. Guanosine-5'-Triphosphate,3'-Diphosphate Pyrophosphatase, EC 3.6.1.11, 3.6.1.40
   H2O + Guanosine 5'-triphosphate,3'-diphosphate -> Phosphate + H+ + Guanosine 3',5'-bis(diphosphate)  (cytosol)
   Genes: gva:HMPREF0424_0667

23. Guanosine-3',5'-bis(diphosphate) 3'-pyrophosphohydrolase, EC 3.1.7.2
   Guanosine 3',5'-bis(diphosphate) + H2O -> GDP + PPi  (cytosol)
   Genes: gva:HMPREF0424_0704

24. P1,P4-Bis(5'-nucleosyl)-tetraphosphate nucleotidohydrolase, EC 3.6.1.17
   XppppX + H2O -> XMP + XTP + H+  (cytosol)
   Genes: tth:TT_C1859 or pas:Pars_2202

25. XTP pyrophosphohydrolase, EC 3.6.1.-, 3.6.1.19, 3.6.1.66
   XTP + H2O -> PPi + 2 H+ + XMP  (cytosol)
   Genes: cst:CLOST_0588 or gva:HMPREF0424_0340

26. Bis(5'-Nucleosyl)-Tetraphosphatase (Asymmetrical), EC 3.6.1.17
   GppppG + H2O -> GMP + GTP + H+  (cytosol)
   Genes: tth:TT_C1859 or pas:Pars_2202

27. Amp Phosphoribohydrolase, EC 3.2.2.4
   H2O + AMP <-> Adenine + alpha-D-Ribose 5-phosphate  (cytosol)
   Genes: prag:EKN56_03970

28. ADENPRIBOSYLTRAN-RXN, EC 2.4.2.7, 2.4.2.8
   PRPP + Adenine -> PPi + AMP + H+  (cytosol)
   Genes: syf:Synpcc7942_2454 or gva:HMPREF0424_1133 or gva:HMPREF0424_0834

29. N-Ribosyladenine Ribohydrolase, EC 3.2.2.1, 3.2.2.7
   Adenosine + H2O <-> Adenine + beta-D-Ribofuranose  (cytosol)
   Genes: gva:HMPREF0424_0577 or gvh:HMPREF9231_0670 or gvg:HMPREF0421_21146

30. Inosinase, EC 3.2.2.1, 3.2.2.2
   Inosine + H2O <-> HYXN + beta-D-Ribofuranose  (cytosol)
   Genes: gva:HMPREF0424_0577 or gvh:HMPREF9231_0670 or gvg:HMPREF0421_21146

31. Hypoxanthine Phosphoribosyltransferase, EC 2.4.2.8
   HYXN + PRPP -> PPi + H+ + IMP  (cytosol)
   Genes: gva:HMPREF0424_1133

32. Guanosine ribohydrolase, EC 3.2.2.1
   Guanosine + H2O <-> Guanine + beta-D-Ribofuranose  (cytosol)
   Genes: gva:HMPREF0424_0577 or gvh:HMPREF9231_0670 or gvg:HMPREF0421_21146

33. Diphosphate 5-Phospho-Alpha-D-Ribosyltransferase, EC 2.4.2.22, 2.4.2.7, 2.4.2.8
   Guanine + PRPP -> PPi + H+ + GMP  (cytosol)
   Genes: gva:HMPREF0424_0364 or syf:Synpcc7942_2454 or gva:HMPREF0424_1133 or gva:HMPREF0424_0834

34. 1-(5'-Phosphoribosyl)-5-Amino-4-Imidazolecarboxamide:Pyrophosphate Phosphoribosyltransferase, EC 2.4.2.7
   5-Amino-4-imidazolecarboxyamide + PRPP -> AICAR + PPi + H+  (cytosol)
   Genes: syf:Synpcc7942_2454 or gva:HMPREF0424_0834

35. 2'-Deoxyguanosine 5'-diphosphate:oxidized-thioredoxin, EC 1.17.4.1
   GDP + trdrd <-> dGDP + H2O + trdox  (cytosol)
   Genes: gvg:HMPREF0421_21333 or gva:HMPREF0424_0177 or naa:Nps_03390 or jpo:G7058_09485

36. Dgmp Phosphotransferase, EC 2.7.4.12, 2.7.4.8
   ATP + H+ + dGMP <-> ADP + dGDP  (cytosol)
   Genes: gva:HMPREF0424_0915

37. dATP:pyruvate O2-phosphotransferase, EC 2.7.1.40
   Phosphoenolpyruvate + H+ + dGDP <-> Pyruvate + dGTP  (cytosol)
   Genes: gva:HMPREF0424_0607

38. GTP:pyruvate 2-O-phosphotransferase, EC 2.7.1.40
   GDP + Phosphoenolpyruvate + H+ <-> Pyruvate + GTP  (cytosol)
   Genes: gva:HMPREF0424_0607

39. dATP:pyruvate 2-O-phosphotransferase, EC 2.7.1.40
   Phosphoenolpyruvate + H+ + dADP <-> dATP + Pyruvate  (cytosol)
   Genes: gva:HMPREF0424_0607

40. dGTP triphosphohydrolase, EC 3.1.5.1
   dGTP + H2O <-> Deoxyguanosine + Triphosphate + H+  (cytosol)
   Genes: gva:HMPREF0424_1051

41. 2'-Deoxyguanosine 5'-triphosphate diphosphohydrolase, EC 3.6.1.-, 3.6.1.19
   H2O + dGTP -> dGMP + PPi + 2 H+  (cytosol)
   Genes: cst:CLOST_0588 or gva:HMPREF0424_0340

42. 2'-Deoxyadenosine 5'-diphosphate:oxidized-thioredoxin, EC 1.17.4.1
   ADP + trdrd <-> dADP + H2O + trdox  (cytosol)
   Genes: gvg:HMPREF0421_21333 or gva:HMPREF0424_0177 or naa:Nps_03390 or jpo:G7058_09485

43. Atp:Damp Phosphotransferase, EC 2.7.4.11, 2.7.4.3
   dAMP + ATP + H+ <-> ADP + dADP  (cytosol)
   Genes: gva:HMPREF0424_0272

44. 3.6.4.9-RXN, EC 3.6.1.15, 3.6.1.3, 3.6.1.5
   H2O + ATP -> ADP + Phosphate + H+  (cytosol)
   Genes: cki:Calkr_2296 or opr:Ocepr_0567 or cmq:B840_02390 or shl:Shal_2867

45. Adenylokinase, EC 2.7.4.3
   ATP + AMP + H+ <-> 2 ADP  (cytosol)
   Genes: gva:HMPREF0424_0272

46. Sulfate Adenylyltransferase, EC 2.7.7.4
   PPi + APS -> ATP + Sulfate  (cytosol)
   Genes: bsym:CIT39_26695 or azt:TSH58p_03810 or pmob:HG718_01310 or gak:X907_0578 or abq:ABAZ39_06030

47. Adenylylsulfate Kinase, EC 2.7.1.25
   ATP + APS <-> 3-phosphoadenylylsulfate + ADP + H+  (cytosol)
   Genes: bsym:CIT39_26695 or azt:TSH58p_03810 or pmob:HG718_01310 or gak:X907_0578 or abq:ABAZ39_06030

48. RXN0-363, EC 3.2.2.1, 3.2.2.8
   Xanthosine + H2O <-> D-Ribose + XAN  (cytosol)
   Genes: gva:HMPREF0424_0577 or gvh:HMPREF9231_0670 or gvg:HMPREF0421_21146

49. Xmp:Pyrophosphate Phosphoribosyltransferase, EC 2.4.2.22, 2.4.2.8
   XAN + PRPP -> PPi + H+ + XMP  (cytosol)
   Genes: gva:HMPREF0424_0364 or gva:HMPREF0424_1133

50. 5-carboxyamino-1-(5-phospho-D-ribosyl)imidazole carboxymutase, EC 5.4.99.18
   5'-Phosphoribosyl-4-carboxy-5-aminoimidazole -> 5-phosphoribosyl-5-carboxyaminoimidazole + H+  (cytosol)
   Genes: gva:HMPREF0424_1038

51. 2'-Deoxyinosine-5'-triphosphate pyrophosphohydrolase, EC 3.6.1.-, 3.6.1.19
   dITP + H2O -> dIMP + PPi + 2 H+  (cytosol)
   Genes: cst:CLOST_0588 or gva:HMPREF0424_0340

52. GTP diphosphohydrolase (diphosphate-forming), EC 3.6.1.19, 3.6.1.8
   H2O + GTP -> PPi + 2 H+ + GMP  (cytosol)
   Genes: cst:CLOST_0588 or gva:HMPREF0424_0340

53. Inosine 5'-triphosphate pyrophosphohydrolase, EC 3.6.1.-, 3.6.1.19, 3.6.1.8
   ITP + H2O -> PPi + 2 H+ + IMP  (cytosol)
   Genes: cst:CLOST_0588 or gva:HMPREF0424_0340

54. Allantoinase, EC 3.5.2.5
   (S)-(+)-allantoin + H2O -> H+ + Allantoate  (cytosol)
   Genes: gva:HMPREF0424_0775

55. Allantoate deiminase, EC 3.5.3.9
   Allantoate + H2O + 2 H+ <-> Ureidoglycine + CO2 + NH3  (cytosol)
   Genes: gva:HMPREF0424_0773

56. Phosphoribosylaminoimidazole-Succinocarboxamide Synthetase, EC 6.3.2.6
   ATP + L-Aspartate + 5'-Phosphoribosyl-4-carboxy-5-aminoimidazole -> ADP + Phosphate + 2 H+ + SAICAR  (cytosol)
   Genes: gva:HMPREF0424_1030

Genes: same:SAMCFNEI73_pA0217, aba:Acid345_2395, ter:Tery_3412, arp:NIES39_A07050, lfs:HFV01_24045, noy:EXE57_16890, gva:HMPREF0424_1032, gva:HMPREF0424_0704, gva:HMPREF0424_1091, gva:HMPREF0424_1029, tth:TT_C1859, pas:Pars_2202, gva:HMPREF0424_1082, gva:HMPREF0424_0814, bed:BTURN675_524, gva:HMPREF0424_0364, gva:HMPREF0424_1133, syf:Synpcc7942_2454, gva:HMPREF0424_0834, prag:EKN56_03970, gva:HMPREF0424_1051, gvg:HMPREF0421_21333, gva:HMPREF0424_0177, naa:Nps_03390, jpo:G7058_09485, cki:Calkr_2296, opr:Ocepr_0567, cmq:B840_02390, shl:Shal_2867, gva:HMPREF0424_0272, bsym:CIT39_26695, azt:TSH58p_03810, pmob:HG718_01310, gak:X907_0578, abq:ABAZ39_06030, gva:HMPREF0424_0832, gva:HMPREF0424_1033, gva:HMPREF0424_0707, gva:HMPREF0424_0577, gvh:HMPREF9231_0670, gvg:HMPREF0421_21146, gva:HMPREF0424_1038, gva:HMPREF0424_0773, gva:HMPREF0424_0626, cst:CLOST_0588, gva:HMPREF0424_0340, gva:HMPREF0424_0915, gva:HMPREF0424_1039, gva:HMPREF0424_0667, gva:HMPREF0424_0775, gva:HMPREF0424_1030, gva:HMPREF0424_0115, gva:HMPREF0424_1034, gva:HMPREF0424_1031, gva:HMPREF0424_0607

Subsystem: Purine metabolism